# Sulfoquinovose metabolism - Enterobacter sp. DSM 30060
KEGG pathway ens00566
Organism: Enterobacter sp. DSM 30060 (Prokaryotes > Bacteria > Enterobacteria > Enterobacter)
Derived from the reference map by orthology, which does not show that the pathway is active here.

Sulfoquinovose degradation, sulfoglycolytic Embden-Meyerhof pathway, beta-sulfoquinovose => (S)-DHPS (module M01049, complete in this genome):
Step 1: 6-Sulfo-beta-D-quinovose <=> 6-Deoxy-6-sulfo-D-fructose (R10765, EC 5.3.1.31). Catalysed by sulfoquinovose isomerase: yihS (HWQ15_07840).
Step 2: 6-Deoxy-6-sulfo-D-fructose => 6-Deoxy-6-sulfo-D-fructose 1-phosphate. ATP + 6-Deoxy-6-sulfo-D-fructose <=> ADP + 6-Deoxy-6-sulfo-D-fructose 1-phosphate (R10970, EC 2.7.1.184). Catalysed by sulfofructose kinase: HWQ15_07825.
Step 3: 6-Deoxy-6-sulfo-D-fructose 1-phosphate => (2S)-3-Sulfolactaldehyde. 6-Deoxy-6-sulfo-D-fructose 1-phosphate <=> Glycerone phosphate + (2S)-3-Sulfolactaldehyde (R10760, EC 4.1.2.57). Catalysed by sulfofructosephosphate aldolase: yihT (HWQ15_07835).
Step 4: (2S)-3-Sulfolactaldehyde => (2S)-2,3-Dihydroxypropane-1-sulfonate. (2S)-2,3-Dihydroxypropane-1-sulfonate + NAD+ <=> (2S)-3-Sulfolactaldehyde + NADH + H+ (R10719, EC 1.1.1.373). Catalysed by 4-hydroxybutyrate dehydrogenase / sulfolactaldehyde 3-reductase: yihU (HWQ15_07830).

Further reactions:
  (2R)-3-Sulfolactate <=> 3-Sulfopyruvate. (2R)-3-Sulfolactate + NAD+ <=> 3-Sulfopyruvate + NADH + H+ (R07136, EC 1.1.1.37). Catalysed by malate dehydrogenase: mdh (HWQ15_05575).

Other genes on the map:
  HWQ15_07845: alpha-glucosidase [K15922; EC 3.2.1.199]

Modules complete in this genome:
  Sulfoquinovose degradation, sulfoglycolytic Embden-Meyerhof pathway, beta-sulfoquinovose => (S)-DHPS (M01049)
